Gut microbiome atlas model msp_0858: Primary bile acid biosynthesis
Organism: [Clostridium] sp. CAG:433 (metagenomic species pangenome msp_0858)
4 reactions.
The model file names no subsystems; reactions are grouped by the subsystem or pathway that their identifiers have in BiGG, VMH, KEGG or MetaCyc, so a group may be only a fragment of its pathway.

1. 3alpha,7alpha-Dihydroxy-5beta-cholestane:NAD+ oxidoreductase (rxn03292), EC 1.1.1.50, 1.1.1.53
   NADH + H+ + 7alpha-Hydroxy-5beta-cholestan-3-one → NAD + 5beta-Cholestane-3alpha,7alpha-diol  (cytosol)

2. 3alpha,7alpha-Dihydroxy-5beta-cholestane:NADP+ oxidoreductase (rxn03293), EC 1.1.1.50, 1.1.1.53
   NADPH + H+ + 7alpha-Hydroxy-5beta-cholestan-3-one → NADP + 5beta-Cholestane-3alpha,7alpha-diol  (cytosol)

3. 3alpha,7alpha,12alpha-Trihydroxy-5beta-cholestane:NAD+ (rxn03295), EC 1.1.1.50, 1.1.1.53
   NADH + H+ + 7alpha,12alpha-Dihydroxy-5beta-cholestan-3-one → NAD + 3alpha,7alpha,12alpha-Trihydroxycoprostane  (cytosol)

4. 3alpha,7alpha,12alpha-Trihydroxy-5beta-cholestane:NADP+ (rxn03296), EC 1.1.1.50, 1.1.1.53
   NADPH + H+ + 7alpha,12alpha-Dihydroxy-5beta-cholestan-3-one → NADP + 3alpha,7alpha,12alpha-Trihydroxycoprostane  (cytosol)